SRR9205748.asm1 (Gibbons-Lab/2021_microbiome_course_data): Cofactor and Prosthetic Group Biosynthesis
Organism: an organism or community that the file does not name
129 reactions and 107 genes.
The model file names no subsystems; reactions are grouped by the subsystem or pathway that their identifiers have in BiGG, VMH, KEGG or MetaCyc, so a group may be only a fragment of its pathway.

1. 4-amino-4-deoxychorismate synthase, EC 2.6.1.85
   Chorismate + L-Glutamine -> 4-amino-4-deoxychorismate + L-Glutamate  (cytosol)
   Genes: k141_102_174 or k141_57_86 or k141_57_87 or (k141_102_174 and k141_57_86) or (k141_57_86 and k141_57_87)

2. 4-aminobenzoate synthase, EC 4.1.3.38
   4-amino-4-deoxychorismate -> 4-Aminobenzoate + H+ + Pyruvate  (cytosol)
   Genes: k141_102_173 or k141_102_174 or k141_57_86 or k141_5_91

3. Dihydropteroate synthase, EC 2.5.1.15
   4-Aminobenzoate + 6-hydroxymethyl-dihydropterin pyrophosphate -> Dihydropteroate + Diphosphate  (cytosol)
   Genes: k141_64_294

4. Dihydrofolate synthase, EC 6.3.2.12, 6.3.2.17
   ATP + Dihydropteroate + L-Glutamate -> ADP + 7,8-Dihydrofolate + H+ + Phosphate  (cytosol)
   Genes: k141_109_28

5. Dihydrofolate reductase, EC 1.5.1.3
   7,8-Dihydrofolate + H+ + Nicotinamide adenine dinucleotide phosphate - reduced <-> Nicotinamide adenine dinucleotide phosphate + 5,6,7,8-Tetrahydrofolate  (cytosol)
   Genes: k141_39_105 or k141_39_106 or k141_64_433

6. 1-deoxy-D-xylulose 5-phosphate synthase, EC 2.2.1.7
   Glyceraldehyde 3-phosphate + H+ + Pyruvate -> CO2 + 1-deoxy-D-xylulose 5-phosphate  (cytosol)
   Genes: k141_44_256 or k141_65_50

7. 1-deoxy-D-xylulose reductoisomerase, EC 1.1.1.267
   1-deoxy-D-xylulose 5-phosphate + H+ + Nicotinamide adenine dinucleotide phosphate - reduced -> 2-C-methyl-D-erythritol 4-phosphate + Nicotinamide adenine dinucleotide phosphate  (cytosol)
   Genes: k141_39_19

8. 2-C-methyl-D-erythritol 4-phosphate cytidylyltransferase, EC 2.7.7.60
   2-C-methyl-D-erythritol 4-phosphate + CTP + H+ -> 4-(cytidine 5'-diphospho)-2-C-methyl-D-erythritol + Diphosphate  (cytosol)
   Genes: k141_44_52 or k141_44_88

9. 4-(cytidine 5'-diphospho)-2-C-methyl-D-erythritol kinase, EC 2.7.1.148
   4-(cytidine 5'-diphospho)-2-C-methyl-D-erythritol + ATP -> 2-phospho-4-(cytidine 5'-diphospho)-2-C-methyl-D-erythritol + ADP + H+  (cytosol)
   Genes: k141_57_234

10. 2-C-methyl-D-erythritol 2,4-cyclodiphosphate synthase, EC 4.6.1.12
   2-phospho-4-(cytidine 5'-diphospho)-2-C-methyl-D-erythritol -> 2-C-methyl-D-erythritol 2,4-cyclodiphosphate + CMP  (cytosol)
   Genes: k141_44_52

11. 2C-methyl-D-erythritol 2,4 cyclodiphosphate dehydratase
   2-C-methyl-D-erythritol 2,4-cyclodiphosphate + Nicotinamide adenine dinucleotide - reduced -> 1-hydroxy-2-methyl-2-(E)-butenyl 4-diphosphate + H2O + Nicotinamide adenine dinucleotide  (cytosol)
   Genes: k141_84_80

12. 1-hydroxy-2-methyl-2-(E)-butenyl 4-diphosphate reductase (dmpp), EC 1.17.1.2
   1-hydroxy-2-methyl-2-(E)-butenyl 4-diphosphate + H+ + Nicotinamide adenine dinucleotide - reduced -> Dimethylallyl diphosphate + H2O + Nicotinamide adenine dinucleotide  (cytosol)
   Genes: k141_80_32

13. Dimethylallyltranstransferase, EC 2.5.1.1
   Dimethylallyl diphosphate + Isopentenyl diphosphate -> Geranyl diphosphate + Diphosphate  (cytosol)
   Genes: k141_39_124 or k141_53_10

14. Geranyltranstransferase, EC 2.5.1.10
   Geranyl diphosphate + Isopentenyl diphosphate -> Farnesyl diphosphate + Diphosphate  (cytosol)
   Genes: k141_39_124 or k141_53_10 or k141_64_371

15. Octaprenyl pyrophosphate synthase, EC 2.5.1.90
   Farnesyl diphosphate + 5 Isopentenyl diphosphate -> All-trans-Octaprenyl diphosphate + 5 Diphosphate  (cytosol)
   Genes: k141_53_10

16. 1,4-dihydroxy-2-naphthoate octaprenyltransferase, EC 2.5.1.74
   1,4-Dihydroxy-2-naphthoate + H+ + All-trans-Octaprenyl diphosphate -> 2-Demethylmenaquinol 8 + CO2 + Diphosphate  (cytosol)
   Genes: k141_39_9

17. S-adenosylmethione:2-demthylmenaquinole methyltransferase (menaquinone 8), EC 2.1.1.163
   2-Demethylmenaquinol 8 + S-Adenosyl-L-methionine -> S-Adenosyl-L-homocysteine + H+ + Menaquinol 8  (cytosol)
   Genes: k141_35_7

18. Undecaprenyl diphosphate synthase, EC 2.5.1.31
   Farnesyl diphosphate + 8 Isopentenyl diphosphate + H+ -> 8 Diphosphate + Undecaprenyl diphosphate  (cytosol)
   Genes: k141_64_371 or (k141_53_10 and k141_64_371)

19. 1-hydroxy-2-methyl-2-(E)-butenyl 4-diphosphate reductase (ipdp), EC 1.17.1.2
   1-hydroxy-2-methyl-2-(E)-butenyl 4-diphosphate + H+ + Nicotinamide adenine dinucleotide - reduced -> H2O + Isopentenyl diphosphate + Nicotinamide adenine dinucleotide  (cytosol)
   Genes: k141_80_32

20. Pyridoxine 5'-phosphate synthase
   1-deoxy-D-xylulose 5-phosphate + Nicotinamide adenine dinucleotide + O-Phospho-4-hydroxy-L-threonine -> CO2 + 2 H2O + H+ + Nicotinamide adenine dinucleotide - reduced + Pyridoxine 5'-phosphate + Phosphate  (cytosol)
   Genes: k141_44_83 or (k141_44_83 and k141_80_69)

21. Pyridoxine 5'-phosphate oxidase, EC 1.4.3.5
   O2 + Pyridoxine 5'-phosphate -> Hydrogen peroxide + Pyridoxal 5'-phosphate  (cytosol)
   Genes: k141_110_160

22. D-alanine transaminase
   D-Alanine + Pyridoxal 5'-phosphate -> Pyridoxamine 5'-phosphate + Pyruvate  (cytosol)
   Genes: k141_57_346

23. Pyridoxamine 5'-phosphate oxidase, EC 1.4.3.5
   H2O + O2 + Pyridoxamine 5'-phosphate -> Hydrogen peroxide + Ammonium + Pyridoxal 5'-phosphate  (cytosol)
   Genes: k141_110_160

24. Alanine transaminase
   L-Alanine + Pyridoxal 5'-phosphate -> Pyridoxamine 5'-phosphate + Pyruvate  (cytosol)
   Genes: k141_57_346

25. Pyridoxal 5-phosphate phosphatase, EC 3.1.3.74
   H2O + Pyridoxal 5'-phosphate -> Phosphate + Pyridoxal  (cytosol)
   Genes: k141_52_36

26. Pyridoxine 5-phosphate phosphatase, EC 3.1.3.74
   H2O + Pyridoxine 5'-phosphate -> Phosphate + Pyridoxine  (cytosol)
   Genes: k141_52_36

27. Pyridoxine kinase, EC 2.7.1.35
   ATP + Pyridoxine -> ADP + H+ + Pyridoxine 5'-phosphate  (cytosol)
   Genes: k141_70_23

28. Thiazole phosphate synthesis
   ATP + L-Cysteine + 1-deoxy-D-xylulose 5-phosphate + L-Tyrosine -> 4-Hydroxy-benzyl alcohol + 4-Methyl-5-(2-phosphoethyl)-thiazole + L-Alanine + AMP + CO2 + H2O + H+ + Diphosphate  (cytosol)
   Genes: k141_57_259 or k141_57_262 or k141_59_21 or k141_64_71 or (k141_57_259 and k141_64_71) or (k141_57_259 and k141_57_260 and k141_57_262) or (k141_57_259 and k141_57_260 and k141_57_262 and k141_57_264)

29. Thiamine-phosphate diphosphorylase, EC 2.5.1.3
   2-Methyl-4-amino-5-hydroxymethylpyrimidine diphosphate + 4-Methyl-5-(2-phosphoethyl)-thiazole + H+ -> Diphosphate + Thiamin monophosphate  (cytosol)
   Genes: k141_102_147 or k141_57_263

30. Thiamine-phosphate kinase, EC 2.7.4.16
   ATP + Thiamin monophosphate -> ADP + Thiamine diphosphate  (cytosol)
   Genes: k141_97_73

31. 2-oxoglutarate decarboxylase, EC 4.1.1.71
   2-Oxoglutarate + H+ + Thiamine diphosphate -> CO2 + Succinate semialdehyde-thiamin diphosphate anion  (cytosol)
   Genes: k141_52_38

32. 2-succinyl-6-hydroxy-2,4-cyclohexadiene 1-carboxylate synthase
   Isochorismate + Succinate semialdehyde-thiamin diphosphate anion -> 2-Succinyl-6-hydroxy-2,4-cyclohexadiene-1-carboxylate + Pyruvate + Thiamine diphosphate  (cytosol)
   Genes: k141_52_38

33. O-succinylbenzoate-CoA synthase, EC 4.2.1.113
   2-Succinyl-6-hydroxy-2,4-cyclohexadiene-1-carboxylate -> H2O + O-Succinylbenzoate  (cytosol)

34. O-succinylbenzoate-CoA ligase, EC 6.2.1.26
   ATP + Coenzyme A + O-Succinylbenzoate -> AMP + Diphosphate + O-Succinylbenzoyl-CoA  (cytosol)
   Genes: k141_2_334

35. 1,4-dihydroxy-2-napthoyl-CoA synthase
   H+ + O-Succinylbenzoyl-CoA -> 1,4-dihydroxy-2-napthoyl-CoA + H2O  (cytosol)
   Genes: k141_52_39

36. 1,4-dihydroxy-2-napthoyl-CoA thioesterase
   1,4-dihydroxy-2-napthoyl-CoA + H2O -> Coenzyme A + 1,4-Dihydroxy-2-naphthoate + H+  (cytosol)
   Genes: k141_52_36

37. Naphthoate synthase, EC 4.1.3.36
   O-Succinylbenzoyl-CoA -> Coenzyme A + 1,4-Dihydroxy-2-naphthoate  (cytosol)
   Genes: k141_52_39

38. Thiamin pyrophosphatase, EC 3.6.1.-, 3.6.1.15
   H2O + Thiamine diphosphate -> H+ + Phosphate + Thiamin monophosphate  (cytosol)
   Genes: k141_53_149

39. 8-amino-7-oxononanoate synthase, EC 2.3.1.47
   L-Alanine + H+ + Pimeloyl-CoA <-> 8-Amino-7-oxononanoate + CO2 + Coenzyme A  (cytosol)
   Genes: k141_102_28 or k141_65_15 or k141_65_98

40. Adenosylmethionine-8-amino-7-oxononanoate transaminase, EC 2.6.1.62
   8-Amino-7-oxononanoate + S-Adenosyl-L-methionine <-> S-Adenosyl-4-methylthio-2-oxobutanoate + 7,8-Diaminononanoate  (cytosol)
   Genes: k141_65_97

41. Dethiobiotin synthase, EC 6.3.3.3
   ATP + CO2 + 7,8-Diaminononanoate -> ADP + Dethiobiotin + 3 H+ + Phosphate  (cytosol)
   Genes: k141_65_101

42. Biotin synthase (ala-L producing)
   L-Cysteine + Dethiobiotin <-> L-Alanine + Biotin + 2 H+  (cytosol)
   Genes: k141_65_97

43. Biotin synthase, EC 2.8.1.6
   Dethiobiotin + 2 Sulfur <-> Biotin + Hydrogen sulfide  (cytosol)
   Genes: k141_59_22 or k141_65_97

44. Biotin synthase, EC 2.8.1.6
   S-Adenosyl-L-methionine + Dethiobiotin + Sulfur -> Biotin + 5'-Deoxyadenosine + H+ + L-Methionine  (cytosol)
   Genes: k141_65_97

45. 5'-deoxyadenosine nuclosidase
   5'-Deoxyadenosine + H2O -> 5'-deoxyribose + Adenine  (cytosol)

46. DTBTST
   2 S-Adenosyl-L-methionine + Dethiobiotin + Sulfur -> Biotin + 2 5'-Deoxyadenosine + 2 L-Methionine  (cytosol)
   Genes: k141_65_97

47. Glutamyl-tRNA synthetase, EC 6.1.1.17, 6.1.1.24
   ATP + L-Glutamate + TRNA (Glu) -> AMP + L-Glutamyl-tRNA(Glu) + Diphosphate  (cytosol)
   Genes: k141_109_18 or k141_31_73

48. Glutamyl-tRNA reductase, EC 1.2.1.70
   L-Glutamyl-tRNA(Glu) + H+ + Nicotinamide adenine dinucleotide phosphate - reduced -> L-Glutamate 1-semialdehyde + Nicotinamide adenine dinucleotide phosphate + TRNA (Glu)  (cytosol)

49. Glutamate-1-semialdehyde aminotransferase, EC 5.4.3.8
   L-Glutamate 1-semialdehyde <-> 5-Amino-4-oxopentanoate  (cytosol)

50. Porphobilinogen synthase, EC 4.2.1.24
   2 5-Amino-4-oxopentanoate -> 2 H2O + H+ + Porphobilinogen  (cytosol)

51. O-Phospho-4-hydroxy-L-threonine:2-oxoglutarate aminotransferase, EC 2.6.1.52
   L-Glutamate + 2-Oxo-3-hydroxy-4-phosphobutanoate <-> 2-Oxoglutarate + O-Phospho-4-hydroxy-L-threonine  (cytosol)
   Genes: k141_81_90

52. 2-succinyl-5-enolpyruvyl-6-hydroxy-3-cyclohexene-1-carboxylate synthase, EC 2.2.1.9
   2-Oxoglutarate + H+ + Isochorismate -> 2-succinyl-5-enolpyruvyl-6-hydroxy-3-cyclohexene-1-carboxylate + CO2  (cytosol)
   Genes: k141_52_38

53. 2-succinyl-6-hydroxy-2,4-cyclohexadiene 1-carboxylate synthase, EC 4.2.99.20
   2-succinyl-5-enolpyruvyl-6-hydroxy-3-cyclohexene-1-carboxylate -> 2-Succinyl-6-hydroxy-2,4-cyclohexadiene-1-carboxylate + Pyruvate  (cytosol)
   Genes: k141_52_38

54. 4-Hydroxy-L-threonine synthase, EC 4.2.3.1
   H2O + O-Phospho-4-hydroxy-L-threonine -> 4-Hydroxy-L-threonine + Phosphate  (cytosol)
   Genes: k141_63_8

55. 4-Hydroxy-L-threonine kinase, EC 2.7.1
   4-Hydroxy-L-threonine + ATP -> ADP + H+ + O-Phospho-4-hydroxy-L-threonine  (cytosol)

56. Adenosyl cobinamide kinase, EC 2.7.1.156
   Adenosyl cobinamide + ATP -> Adenosyl cobinamide phosphate + ADP + H+  (cytosol)
   Genes: k141_39_171

57. 4-amino-2-methyl-5-phosphomethylpyrimidine synthetase
   5-amino-1-(5-phospho-D-ribosyl)imidazole + H2O + Nicotinamide adenine dinucleotide -> 4-Amino-2-methyl-5-phosphomethylpyrimidine + 2 Formate + 3 H+ + Nicotinamide adenine dinucleotide - reduced  (cytosol)
   Genes: k141_57_261

58. Phosphomethylpyrimidine kinase, EC 2.7.4.7
   4-Amino-2-methyl-5-phosphomethylpyrimidine + ATP -> 2-Methyl-4-amino-5-hydroxymethylpyrimidine diphosphate + ADP  (cytosol)
   Genes: k141_102_147 or k141_70_23

59. Aspartate 1-decarboxylase, EC 4.1.1.11, 4.1.1.15
   L-Aspartate + H+ -> Beta-Alanine + CO2  (cytosol)
   Genes: k141_35_60 or k141_38_2

60. Pantothenate synthase, EC 6.3.2.1
   Beta-Alanine + ATP + (R)-Pantoate -> AMP + H+ + (R)-Pantothenate + Diphosphate  (cytosol)
   Genes: k141_35_59

61. Pantothenate kinase, EC 2.7.1.33
   ATP + (R)-Pantothenate -> D-4'-Phosphopantothenate + ADP + H+  (cytosol)

62. Phosphopantothenate-cysteine ligase, EC 6.3.2.5
   D-4'-Phosphopantothenate + CTP + L-Cysteine -> N-((R)-4-Phosphopantothenoyl)-L-cysteine + CMP + H+ + Diphosphate  (cytosol)
   Genes: k141_65_6

63. Phosphopantothenoylcysteine decarboxylase, EC 4.1.1.36
   N-((R)-4-Phosphopantothenoyl)-L-cysteine + H+ -> CO2 + Pantetheine 4'-phosphate  (cytosol)
   Genes: k141_65_6

64. Pantetheine-phosphate adenylyltransferase, EC 2.7.7.3
   ATP + H+ + Pantetheine 4'-phosphate -> Dephospho-CoA + Diphosphate  (cytosol)
   Genes: k141_2_127

65. Dephospho-CoA kinase, EC 2.7.1.24
   ATP + Dephospho-CoA -> ADP + Coenzyme A + H+  (cytosol)
   Genes: k141_71_88

66. L-aspartate oxidase
   L-Aspartate + Ubiquinone-8 -> H+ + Iminoaspartate + Ubiquinol-8  (cytosol)
   Genes: k141_53_99

67. Quinolinate synthase, EC 2.5.1.72
   Dihydroxyacetone phosphate + Iminoaspartate -> 2 H2O + Phosphate + Quinolinate  (cytosol)
   Genes: k141_53_137

68. Nicotinate-nucleotide diphosphorylase (carboxylating), EC 2.4.2.19
   2 H+ + 5-Phospho-alpha-D-ribose 1-diphosphate + Quinolinate -> CO2 + Nicotinate D-ribonucleotide + Diphosphate  (cytosol)
   Genes: k141_21_14

69. L-aspartate oxidase
   L-Aspartate + Menaquinone 8 -> H+ + Iminoaspartate + Menaquinol 8  (cytosol)
   Genes: k141_53_99

70. L-aspartate oxidase, EC 1.5.99
   L-Aspartate + Fumarate -> H+ + Iminoaspartate + Succinate  (cytosol)
   Genes: k141_53_99

71. L-aspartate oxidase, EC 1.4.3.16
   L-Aspartate + O2 -> Hydrogen peroxide + H+ + Iminoaspartate  (cytosol)
   Genes: k141_53_99

72. 6-carboxyhexanoate-CoA ligase, EC 6.2.1.14
   ATP + Coenzyme A + Pimelate -> AMP + Pimeloyl-CoA + Diphosphate  (cytosol)

73. 3,4-Dihydroxy-2-butanone-4-phosphate synthase, EC 4.1.99.12
   D-Ribulose 5-phosphate -> 3,4-dihydroxy-2-butanone 4-phosphate + Formate  (cytosol)
   Genes: k141_76_7

74. Riboflavin synthase, EC 2.5.1.78, 2.5.1.9
   4-(1-D-Ribitylamino)-5-aminouracil + 3,4-dihydroxy-2-butanone 4-phosphate -> 6,7-Dimethyl-8-(1-D-ribityl)lumazine + 2 H2O + Phosphate  (cytosol)
   Genes: k141_109_12 or k141_35_38 or (k141_109_12 and k141_35_38)

75. Riboflavin synthase, EC 2.5.1.9
   2 6,7-Dimethyl-8-(1-D-ribityl)lumazine -> 4-(1-D-Ribitylamino)-5-aminouracil + Riboflavin C17H20N4O6  (cytosol)
   Genes: k141_109_12 or k141_35_38 or (k141_109_12 and k141_35_38)

76. Riboflavin kinase, EC 2.7.1.26
   ATP + Riboflavin C17H20N4O6 -> ADP + FMN C17H19N4O9P + H+  (cytosol)
   Genes: k141_84_95

77. FMN adenylyltransferase, EC 2.7.7.2
   ATP + FMN C17H19N4O9P + H+ -> Flavin adenine dinucleotide oxidized + Diphosphate  (cytosol)
   Genes: k141_84_95

78. FMN reductase, EC 1.5.1.-, 1.5.1.38, 1.5.1.39
   FMN C17H19N4O9P + H+ + Nicotinamide adenine dinucleotide phosphate - reduced -> Reduced FMN + Nicotinamide adenine dinucleotide phosphate  (cytosol)
   Genes: k141_57_71 or k141_65_55

79. 2 3 dihydroxybenzoylserine hydrolase
   2,3-dihydroxybenzoylserine + H2O -> 2,3-Dihydroxybenzoate + L-Serine  (cytosol)

80. 2,3-dihydro-2,3-dihydroxybenzoate dehydrogenase, EC 1.3.1.28
   2,3-Dihydro-2,3-dihydroxybenzoate + Nicotinamide adenine dinucleotide <-> 2,3-Dihydroxybenzoate + H+ + Nicotinamide adenine dinucleotide - reduced  (cytosol)
   Genes: k141_64_433

81. 1-Deoxy-D-xylulose kinase, EC 2.7.1
   ATP + 1-deoxy-D-xylulose -> ADP + 1-deoxy-D-xylulose 5-phosphate + H+  (cytosol)
   Genes: k141_102_145 or k141_75_9

82. Erythrose 4-phosphate dehydrogenase, EC 1.2.1.72
   D-Erythrose 4-phosphate + H2O + Nicotinamide adenine dinucleotide <-> 4-Phospho-D-erythronate + 2 H+ + Nicotinamide adenine dinucleotide - reduced  (cytosol)
   Genes: k141_35_48

83. Erythronate 4-phosphate (4per) dehydrogenase, EC 1.1.1.290
   4-Phospho-D-erythronate + Nicotinamide adenine dinucleotide <-> H+ + Nicotinamide adenine dinucleotide - reduced + 2-Oxo-3-hydroxy-4-phosphobutanoate  (cytosol)
   Genes: k141_21_3 or k141_64_13

84. GDP diphosphokinase, EC 2.7.6.5
   ATP + GDP -> AMP + H+ + Guanosine 3',5'-bis(diphosphate)  (cytosol)
   Genes: k141_44_184 or k141_57_299

85. Guanosine-3',5'-bis(diphosphate) 3'-diphosphatase, EC 3.1.7.2
   H2O + Guanosine 3',5'-bis(diphosphate) -> GDP + Diphosphate  (cytosol)
   Genes: k141_44_184 or k141_80_38

86. Glutathione oxidoreductase, EC 1.8.1.7
   Oxidized glutathione + H+ + Nicotinamide adenine dinucleotide phosphate - reduced <-> 2 Reduced glutathione + Nicotinamide adenine dinucleotide phosphate  (cytosol)
   Genes: k141_50_3 or k141_84_54

87. Formaldehyde glutathione ligase (spontaneous), EC 4.4.1.22
   Formaldehyde + Reduced glutathione <-> Hydroxymethylglutathione  (cytosol)
   Genes: none (spontaneous)

88. Formaldehyde dehydrogenase, EC 1.1.1.284
   Hydroxymethylglutathione + Nicotinamide adenine dinucleotide <-> S-Formylglutathione + H+ + Nicotinamide adenine dinucleotide - reduced  (cytosol)
   Genes: k141_64_237 or k141_70_86

89. S-Formylglutathione hydralase, EC 3.1.2.12
   S-Formylglutathione + H2O -> Formate + Reduced glutathione + H+  (cytosol)
   Genes: k141_90_81

90. Glutathione hydralase (periplasmic), EC 3.4.19.13
   Reduced glutathione + H2O -> Cys Gly + L-Glutamate  (periplasm)

91. GTP cyclohydrolase I, EC 3.5.4.16
   GTP + H2O -> 2-Amino-4-hydroxy-6-(erythro-1,2,3-trihydroxypropyl)dihydropteridine triphosphate + Formate + H+  (cytosol)
   Genes: k141_44_96

92. Dihydroneopterin triphosphate pyrophosphatase, EC 3.6.1.67
   2-Amino-4-hydroxy-6-(erythro-1,2,3-trihydroxypropyl)dihydropteridine triphosphate + H2O -> Dihydroneopterin monophosphate + H+ + Diphosphate  (cytosol)
   Genes: k141_2_256 or k141_59_11 or k141_81_106

93. Dihydroneopterin monophosphate dephosphorylase, EC 3.6.1.-
   Dihydroneopterin monophosphate + H2O -> Dihydroneopterin + Phosphate  (cytosol)
   Genes: k141_59_11 or k141_81_106

94. Dihydroneopterin aldolase reversible, EC 4.1.2.25
   Dihydroneopterin <-> 6-hydroxymethyl dihydropterin + Glycolaldehyde  (cytosol)
   Genes: k141_110_92

95. 6-hydroxymethyl-dihydropterin pyrophosphokinase, EC 2.7.6.3
   6-hydroxymethyl dihydropterin + ATP -> 6-hydroxymethyl-dihydropterin pyrophosphate + AMP + H+  (cytosol)
   Genes: k141_53_72 or k141_64_294

96. GTP cyclohydrolase II (25drapp), EC 3.5.4.25
   GTP + 3 H2O -> 2,5-Diamino-6-(ribosylamino)-4-(3H)-pyrimidinone 5'-phosphate + Formate + 2 H+ + Diphosphate  (cytosol)
   Genes: k141_76_7

97. Diaminohydroxyphosphoribosylaminopryrimidine deaminase (25drapp), EC 3.5.4.26
   2,5-Diamino-6-(ribosylamino)-4-(3H)-pyrimidinone 5'-phosphate + H2O + H+ -> 5-Amino-6-(5'-phosphoribosylamino)uracil + Ammonium  (cytosol)
   Genes: k141_64_373

98. 5-amino-6-(5-phosphoribosylamino)uracil reductase, EC 1.1.1.193
   5-Amino-6-(5'-phosphoribosylamino)uracil + H+ + Nicotinamide adenine dinucleotide phosphate - reduced -> 5-Amino-6-(5'-phosphoribitylamino)uracil + Nicotinamide adenine dinucleotide phosphate  (cytosol)
   Genes: k141_64_373

99. Pyrimidine phosphatase, EC 3.1.3.-, 3.1.3.104
   5-Amino-6-(5'-phosphoribitylamino)uracil + H2O -> 4-(1-D-Ribitylamino)-5-aminouracil + Phosphate  (cytosol)
   Genes: k141_44_303 or (k141_109_12 and k141_35_38)

100. GTP diphosphokinase, EC 2.7.6.5
   ATP + GTP -> AMP + Guanosine 3'-diphosphate 5'-triphosphate + H+  (cytosol)
   Genes: k141_44_184 or k141_57_299

101. Guanosine 3'-diphosphate 5'-triphosphate 3'-diphosphatase, EC 3.1.7.2
   Guanosine 3'-diphosphate 5'-triphosphate + H2O -> GTP + Diphosphate  (cytosol)
   Genes: k141_44_184 or k141_80_38

102. Hydroxyethylthiazole kinase, EC 2.7.1.50
   4-Methyl-5-(2-hydroxyethyl)-thiazole + ATP -> 4-Methyl-5-(2-phosphoethyl)-thiazole + ADP + H+  (cytosol)
   Genes: k141_57_263 or k141_59_21

103. Hydroxymethylpyrimidine kinase (ATP), EC 2.7.1.49
   4-Amino-5-hydroxymethyl-2-methylpyrimidine + ATP -> 4-Amino-2-methyl-5-phosphomethylpyrimidine + ADP + H+  (cytosol)
   Genes: k141_102_147

104. Isochorismate synthase, EC 5.4.4.2
   Chorismate <-> Isochorismate  (cytosol)
   Genes: k141_52_37 or k141_52_38

105. Isochorismatase, EC 3.3.2.1
   H2O + Isochorismate -> 2,3-Dihydro-2,3-dihydroxybenzoate + Pyruvate  (cytosol)

106. Lipoate-ATP adenylate transferase, EC 2.7.7.63, 6.3.1.20
   ATP + Lipoate + H+ -> Lipoyl-AMP + Diphosphate  (cytosol)
   Genes: k141_18_30

107. Lipoyl-adenylate protein ligase
   Lipoyl-AMP -> AMP + Lipoate (protein bound)  (cytosol)
   Genes: k141_18_30

108. 3-methyl-2-oxobutanoate hydroxymethyltransferase, EC 2.1.2.11
   3-Methyl-2-oxobutanoate + H2O + 5,10-Methylenetetrahydrofolate -> 2-Dehydropantoate + 5,6,7,8-Tetrahydrofolate  (cytosol)
   Genes: k141_57_297

109. 2-dehydropantoate 2-reductase, EC 1.1.1.169
   2-Dehydropantoate + H+ + Nicotinamide adenine dinucleotide phosphate - reduced -> Nicotinamide adenine dinucleotide phosphate + (R)-Pantoate  (cytosol)
   Genes: k141_39_140

110. NAD diphosphatase, EC 3.6.1.22, 3.6.1.9
   H2O + Nicotinamide adenine dinucleotide -> AMP + 2 H+ + NMN  (cytosol)
   Genes: k141_102_3 or k141_21_32

111. Nicotinamide-nucleotide adenylyltransferase, EC 2.7.7.1, 2.7.7.18
   ATP + H+ + NMN -> Nicotinamide adenine dinucleotide + Diphosphate  (cytosol)
   Genes: k141_39_11

112. Nicotinamide-nucleotide amidase, EC 3.5.1.42
   H2O + NMN -> Ammonium + Nicotinate D-ribonucleotide  (cytosol)
   Genes: k141_68_23

113. NAD kinase, EC 2.7.1.23
   ATP + Nicotinamide adenine dinucleotide -> ADP + H+ + Nicotinamide adenine dinucleotide phosphate  (cytosol)
   Genes: k141_44_82

114. NAD nucleosidase, EC 3.2.2.5, 3.2.2.6, 3.5.1.-
   H2O + Nicotinamide adenine dinucleotide -> ADPribose + H+ + Nicotinamide  (cytosol)

115. Nicotinamidase, EC 3.5.1.19
   H2O + Nicotinamide -> Nicotinate + Ammonium  (cytosol)
   Genes: k141_63_42

116. Nicotinic acid mononucleotide pyrophosphorylase, EC 6.3.4.21
   ATP + H2O + Nicotinate + 5-Phospho-alpha-D-ribose 1-diphosphate -> ADP + Nicotinate D-ribonucleotide + Phosphate + Diphosphate  (cytosol)
   Genes: k141_88_10

117. NAD synthase (nh3), EC 6.3.1.5, 6.3.5.1
   ATP + Deamino-NAD+ + Ammonium -> AMP + H+ + Nicotinamide adenine dinucleotide + Diphosphate  (cytosol)
   Genes: k141_33_33

118. Pyridoxamine kinase, EC 2.7.1.35
   ATP + Pyridoxamine -> ADP + H+ + Pyridoxamine 5'-phosphate  (cytosol)
   Genes: k141_70_23

119. Thiamine kinase, EC 2.7.1.89
   ATP + Thiamin -> ADP + H+ + Thiamin monophosphate  (cytosol)

120. Tyrosine lyase, EC 4.1.99.19
   S-Adenosyl-L-methionine + Nicotinamide adenine dinucleotide phosphate - reduced + L-Tyrosine -> P-Cresol + 5'-Deoxyadenosine + Dehydroglycine + H+ + L-Methionine + Nicotinamide adenine dinucleotide phosphate  (cytosol)
   Genes: k141_57_262

121. Uroporphyrinogen-III synthase, EC 4.2.1.75
   Hydroxymethylbilane -> H2O + Uroporphyrinogen III  (cytosol)

122. Uroporphyrinogen methyltransferase, EC 2.1.1.107
   2 S-Adenosyl-L-methionine + Uroporphyrinogen III -> 2 S-Adenosyl-L-homocysteine + Dihydrosirohydrochlorin + H+  (cytosol)
   Genes: k141_63_64

123. Sirohydrochlorin dehydrogenase (NAD), EC 1.3.1.76
   Dihydrosirohydrochlorin + Nicotinamide adenine dinucleotide -> H+ + Nicotinamide adenine dinucleotide - reduced + Sirohydrochlorin  (cytosol)
   Genes: k141_63_64

124. Sirohydrochlorin ferrochelatase, EC 4.99.1.4
   Fe2+ + Sirohydrochlorin -> 3 H+ + Siroheme  (cytosol)
   Genes: k141_63_64

125. Uroporphyrinogen decarboxylase (uroporphyrinogen III), EC 4.1.1.37
   4 H+ + Uroporphyrinogen III -> 4 CO2 + Coproporphyrinogen III  (cytosol)

126. Coproporphyrinogen oxidase (O2 required), EC 1.3.3.3
   Coproporphyrinogen III + 2 H+ + O2 -> 2 CO2 + 2 H2O + Protoporphyrinogen IX  (cytosol)
   Genes: k141_58_79

127. Protoporphyrinogen oxidase (aerobic), EC 1.3.3.4
   1.5 O2 + Protoporphyrinogen IX -> 3 H2O + Protoporphyrin  (cytosol)
   Genes: k141_64_374

128. Ferrochelatase, EC 4.99.1.1
   Fe2+ + Protoporphyrin -> 2 H+ + Protoheme  (cytosol)
   Genes: k141_81_26

129. Oxygen Independent coproporphyrinogen-III oxidase, EC 1.3.98.3, 1.3.99.22
   2 S-Adenosyl-L-methionine + Coproporphyrinogen III -> 2 CO2 + 2 5'-Deoxyadenosine + 2 L-Methionine + Protoporphyrinogen IX  (cytosol)
   Genes: k141_58_79 or k141_65_39

Genes: k141_63_8, k141_102_173, k141_102_174, k141_57_86, k141_5_91, k141_57_87, k141_39_171, k141_57_346, k141_65_97, k141_35_7, k141_57_261, k141_102_28, k141_65_15, k141_65_98, k141_64_373, k141_35_60, k141_38_2, k141_53_99, k141_59_22, k141_57_234, k141_58_79, k141_65_39, k141_76_7, k141_65_101, k141_64_433, k141_39_105, k141_39_106, k141_109_28, k141_39_9, k141_52_39, k141_52_36, k141_110_92, k141_64_294, k141_39_124, k141_53_10, k141_80_32, k141_59_11, k141_81_106, k141_2_256, k141_71_88, k141_39_140, k141_39_19, k141_44_256, k141_65_50, k141_102_145, k141_75_9, k141_35_48, k141_64_237, k141_70_86, k141_81_26, k141_84_95, k141_57_71, k141_65_55, k141_44_184, k141_57_299, k141_80_38, k141_109_18, k141_31_73, k141_64_371, k141_50_3, k141_84_54, k141_44_96, k141_57_263, k141_59_21, k141_102_147, k141_53_72, k141_52_37, k141_52_38, k141_18_30, k141_84_80, k141_44_52, k141_44_88, k141_57_297, k141_102_3, k141_21_32, k141_44_82, k141_33_33, k141_88_10, k141_39_11, k141_68_23, k141_63_42, k141_21_14, k141_81_90, k141_35_59, k141_110_160, k141_44_83, k141_80_69, k141_21_3, k141_64_13, k141_44_303, k141_109_12, k141_35_38, k141_70_23, k141_65_6, k141_64_374, k141_2_127, k141_53_137, k141_90_81, k141_63_64, k141_2_334, k141_53_149, k141_57_259, k141_57_262, k141_64_71, k141_57_260, k141_57_264, k141_97_73